GCA_900537995.1 (dienerlab/2026_strain_course): pyrimidine deoxyribonucleotides de novo biosynthesis I
Organism: an organism or community that the file does not name
30 reactions and 11 genes.

reaction | equation | compartment | EC | gene rule | PMID
rxn00062_c0: ATP phosphohydrolase (protein-secreting) | H2O + ATP → Phosphate + H+ + ADP | cytosol | 7.1.2.2 | LR027880_1_1022 or LR027880_1_191 or LR027880_1_3864 or LR027880_1_1713 or LR027880_1_2963 or LR027880_1_3373 or LR027880_1_774 | -
rxn00076_c0: NAD+ phosphohydrolase | H2O + NAD → 2 H+ + AMP + Nicotinamide ribonucleotide | cytosol | 3.6.1.23, 3.6.1.9 | LR027880_1_2919 | -
rxn00107_c0: ATP:2'-deoxy-5-hydroxymethylcytidine-5'-diphosphate phosphotransferase | ATP + 2'-Deoxy-5-hydroxymethylcytidine-5'-diphosphate ⇌ ADP + 2'-Deoxy-5-hydroxymethylcytidine-5'-triphosphate | cytosol | 2.7.4.6 | LR027880_1_3524 | -
rxn00117_c0: ATP:UDP phosphotransferase | ATP + UDP ⇌ ADP + UTP | cytosol | 2.7.4.6 | LR027880_1_3524 | -
rxn00463_c0: Uridine triphosphate pyrophosphohydrolase | H2O + UTP → PPi + 2 H+ + UMP | cytosol | 3.6.1.23, 3.6.1.9 | LR027880_1_2919 | -
rxn00121_c0: FAD nucleotidohydrolase | H2O + FAD → 2 H+ + AMP + FMN | cytosol | 3.6.1.23, 3.6.1.9 | LR027880_1_2919 | -
rxn00212_c0: UDP-glucose glucophosphohydrolase | H2O + UDP-glucose → 2 H+ + UMP + Glucose-1-phosphate | cytosol | 3.6.1.23, 3.6.1.9 | LR027880_1_2919 | -
rxn00237_c0: ATP:GDP phosphotransferase | ATP + GDP ⇌ ADP + GTP | cytosol | 2.7.4.6 | LR027880_1_3524 | -
rxn00238_c0: ATP:nucleoside-diphosphate phosphotransferase | ATP + NDP ⇌ ADP + NTP | cytosol | 2.7.4.6 | LR027880_1_3524 | -
rxn00301_c0: GTP diphosphohydrolase (diphosphate-forming) | H2O + GTP → PPi + 2 H+ + GMP | cytosol | 3.6.1.23, 3.6.1.9 | LR027880_1_2919 | -
rxn00359_c0: 3'-phosphoadenylyl-sulfate sulfohydrolase | H2O + 3-phosphoadenylylsulfate → 2 H+ + Adenosine 3-5-bisphosphate + Sulfate | cytosol | 3.6.1.23, 3.6.1.9 | LR027880_1_2919 | -
rxn00409_c0: ATP:CDP phosphotransferase | ATP + CDP ⇌ ADP + CTP | cytosol | 2.7.4.6 | LR027880_1_3524 | -
rxn00515_c0: ATP:IDP phosphotransferase | ATP + IDP ⇌ ADP + ITP | cytosol | 2.7.4.6 | LR027880_1_3524 | -
rxn00514_c0: Inosine 5'-triphosphate pyrophosphohydrolase | H2O + ITP → PPi + 2 H+ + IMP | cytosol | 3.6.1.23, 3.6.1.9 | LR027880_1_2919 | -
rxn00839_c0: ATP:dADP phosphotransferase | ATP + dADP ⇌ ADP + dATP | cytosol | 2.7.4.6 | LR027880_1_3524 | -
rxn01512_c0: ATP:dTDP phosphotransferase | ATP + dTDP ⇌ ADP + TTP | cytosol | 2.7.4.6 | LR027880_1_3524 | -
rxn01673_c0: ATP:dCDP phosphotransferase | ATP + dCDP ⇌ ADP + dCTP | cytosol | 2.7.4.6 | LR027880_1_3524 | -
rxn01678_c0: ATP:dUDP phosphotransferase | ATP + dUDP ⇌ ADP + dUTP | cytosol | 2.7.4.6 | LR027880_1_3524 | -
rxn01519_c0: dUTP nucleotidohydrolase | H2O + dUTP → PPi + 2 H+ + dUMP | cytosol | 3.6.1.23, 3.6.1.9 | LR027880_1_2919 | -
rxn01962_c0: XTP pyrophosphohydrolase | H2O + XTP → PPi + 2 H+ + XMP | cytosol | 3.6.1.23, 3.6.1.9 | LR027880_1_2919 | -
rxn02154_c0: Deamino-NAD+ nucleotidohydrolase | H2O + Deamido-NAD → 2 H+ + AMP + Nicotinate ribonucleotide | cytosol | 3.6.1.23, 3.6.1.9 | LR027880_1_2919 | -
rxn02176_c0: Dephospho-CoA nucleotidohydrolase | H2O + Dephospho-CoA → 2 H+ + AMP + Phosphopantetheine | cytosol | 3.6.1.23, 3.6.1.9 | LR027880_1_2919 | -
rxn02517_c0: ATP:dIDP phosphotransferase | ATP + dIDP ⇌ ADP + dITP | cytosol | 2.7.4.6 | LR027880_1_3524 | -
rxn02518_c0: 2'-Deoxyinosine-5'-triphosphate pyrophosphohydrolase | H2O + dITP → PPi + 2 H+ + dIMP | cytosol | 3.6.1.23, 3.6.1.9 | LR027880_1_2919 | -
rxn05763_c0: Dinucleotide nucleotidohydrolase | H2O + Dinucleotide → 2 Mononucleotide | cytosol | 3.6.1.23, 3.6.1.9 | LR027880_1_2919 | -
rxn06630_c0: ATP:deoxynucleoside-phosphate phosphotransferase | ATP + Deoxynucleoside phosphate ⇌ ADP + Deoxynucleoside diphosphate | cytosol | 2.7.4.25, 2.7.4.14, 2.7.4.13 | LR027880_1_2065 | -
rxn11771_c0: inosine triphosphate pyrophosphatase | H2O + 6-Thioinosine-5'-triphosphate → PPi + H+ + 6-Thioinosine 5'-monophosphate | cytosol | 3.6.1.23, 3.6.1.9 | LR027880_1_2919 | -
rxn01351_c0: 2'-Deoxyguanosine 5'-triphosphate diphosphohydrolase | H2O + dGTP → PPi + 2 H+ + dGMP | cytosol | 3.6.1.23, 3.6.1.9 | LR027880_1_2919 | -
rxn01509_c0: ATP:(d)GMP phosphotransferase | H+ + ATP + dGMP ⇌ ADP + dGDP | cytosol | 2.7.4.8 | LR027880_1_1838 | -
rxn01353_c0: ATP:dGDP phosphotransferase | ATP + dGDP ⇌ ADP + dGTP | cytosol | 2.7.4.6 | LR027880_1_3524 | -